Reactions with no subsystem in Parabacteroides distasonis ATCC 8503 (part 2 of 2)
Subsystem of Generated by homology with MetaCyc database (JunGeng/Microbiota-D3), a genome-scale metabolic model of Parabacteroides distasonis ATCC 8503. It holds 274 reactions and 291 genes.

129. bactoprenyl glucosyl transferase (2.4.1.78-RXN), EC 2.4.1.78
   UDP-alpha-D-glucose + di-trans,octa-cis-undecaprenyl phosphate → beta-D-glucosyl-1-phosphoundecaprenol + UDP  (system)
   Genes: WP_005858063.1
   KEGG R03190

130. keratan galactose-6-sulfatase (RXN-11568), EC 3.1.6.4
   Keratan-Gal-6S + H2O → Keratan-galactose + H+ + sulfate  (system)
   Genes: WP_009274937.1 or WP_011966684.1 or WP_011966814.1 or WP_011966817.1 or WP_011966818.1 or WP_012056065.1 or WP_012056224.1 or WP_012056244.1

131. peptidyl-tRNA hydrolase (AMINOCYL-TRNA-HYDROLASE-RXN), EC 3.1.1.29
   N-Substituted-Aminoacyl-tRNA + H2O → N-Substituted-Amino-Acids + H+ + an uncharged tRNA  (system)
   Genes: WP_005861960.1

132. tRNA (guanine37-N1)-methyltransferase;tRNA m1G37 methyltransferase (RXN-12458), EC 2.1.1.228
   Guanine37-in-tRNA + S-Adenosyl-L-methionine → S-adenosyl-L-homocysteine + H+ + an N1-methylguanine37 in tRNA  (system)
   Genes: trmD
   Rhea 36900; KEGG R00597

133. tRNA pseudouridine38-40 synthase (TRNA-PSEUDOURIDINE-SYNTHASE-I-RXN), EC 5.4.99.12
   a tRNA uridine38-40 → a pseudouridine38-40 in tRNA  (system)
   Genes: WP_009275803.1
   Rhea 22377; KEGG R03020

134. tRNA-dihydrouridine synthase;tRNA-dihydrouridine16 synthase (RXN0-1281)
   NADPH + H+ + a tRNA containing uridine → NADP+ + a tRNA containing 5,6-dihydrouridine  (system)
   Genes: WP_011967190.1
   Evidence: PMID 11983710

135. DNA adenine methyltransferase (2.1.1.72-RXN), EC 2.1.1.72
   DNA with A-GO mismatch + S-Adenosyl-L-methionine → S-adenosyl-L-homocysteine + DNA containing N6-methyladenine + H+  (system)
   Genes: WP_011967236.1
   Rhea 15198; KEGG R02961

136. D-aminoacyl-tRNA deacylase (RXN-15041), EC 3.1.1.96
   D-aminoacyl-tRNAs + H2O → D-Amino-Acids + H+ + an uncharged tRNA  (system)
   Genes: dtd
   Rhea 13954

137. transport of phosphate (ABC-27-RXN), EC 7.3.2.1
   ATP + H2O → ADP + H+ + phosphate  (system)
   Genes: WP_005853875.1 or WP_005853879.1 or pstA

138. Na+ ABC efflux transporter (RXN-19779), EC 7.2.2.4
   ATP + H2O → ADP + H+ + phosphate  (system)
   Genes: FQN59_RS16915 or WP_011966316.1

139. tRNA cytosine32 2-sulfurtransferase (TRNA-S-TRANSFERASE-RXN)
   ATP + 16S rRNA cytosine + C15812 + H+ + 2 Reduced-ferredoxins → 2-Thiocytosine-32-In-tRNAs + AMP + -Cys- + 2 Oxidized-ferredoxins + diphosphate  (system)
   Genes: WP_005854364.1

140. precorrin-6B (C5,15) methyltransferase (2.1.1.132-RXN), EC 2.1.1.132
   precorrin-6B + 2 S-Adenosyl-L-methionine → 2 S-adenosyl-L-homocysteine + CO2 + precorrin-8x + H+  (system)
   Genes: WP_011966305.1
   Rhea 17478; KEGG R05149

141. n-hexane efflux pump (TRANS-RXN-355)
   →
   Genes: WP_005855980.1 or WP_005858208.1 or WP_011966262.1 or WP_011966579.1

142. 10-formyltetrahydrofolate:L-methionyl-tRNAfMet N-formyltransferase (METHIONYL-TRNA-FORMYLTRANSFERASE-RXN), EC 2.1.2.9
   FORMYL-THF-GLU-N + L-methionyl-tRNA(fMet) → N-formyl-L-methionyl-tRNA(fMet) + H+ + H4PteGlun  (system)
   Genes: WP_008779522.1
   Rhea 24381; KEGG R03940

143. fumarate:H+ symporter (TRANS-RXN-299)
   ⇌
   Genes: WP_008780146.1

144. tRNAIle-lysidine synthetase (RXN-1961), EC 6.3.4.19
   ATP + 16S rRNA cytosine + L-lysine → AMP + Lysidine-tRNA-Ile2 + diphosphate + 2 H+  (system)
   Genes: WP_005856304.1
   Rhea 43745; KEGG R09597

145. murein transpeptidase;peptidoglycan DD transpeptidase (RXN-11302), EC 3.4.16.4
   2 a peptidoglycan dimer (meso-diaminopimelate containing) → a peptidoglycan with D,D cross-links (meso-diaminopimelate containing) + D-alanine  (system)
   Genes: WP_011966623.1
   Evidence: PMID 11555614

146. transport of succinate;succinate:H+ symporter;succinate transporter (TRANS-RXN-121)
   ⇌
   Genes: FQN59_RS07975 or WP_041525712.1

147. succinate:fumarate antiporter;fumarate:succinate antiporter (TRANS-RXN-106)
   ⇌
   Genes: WP_008780146.1

148. tRNA m6A37 methyltransferase (RXN-12480), EC 2.1.1.223
   S-Adenosyl-L-methionine + Val-tRNA1-Adenine37 → S-adenosyl-L-homocysteine + H+ + Val-tRNA1-N6-MeAdenine37  (system)
   Genes: WP_005854845.1
   Rhea 43161

149. D-tartrate:succinate antiporter (TRANS-RXN0-499)
   ⇌
   Genes: WP_008780146.1

150. tRNA adenosine34 deaminase (RXN0-1081)
   H+ + H2O + [tRNAArg2]-adenosine34 → ammonium + Hypoxanthine-37-In-tRNA-Alanines  (system)
   Genes: FQN59_RS05440

151. Zn2+ ABC transporter (ABC-63-RXN)
   ATP + H2O → ADP + H+ + phosphate  (system)
   Genes: WP_005860255.1
   Rhea 29796

152. putrescine/spermidine ABC transporter (ABC-24-RXN)
   ATP + H2O → ADP + H+ + phosphate  (system)
   Genes: WP_005858057.1 or WP_041525572.1 or WP_041525665.1 or WP_085982053.1

153. 16S rRNA m5C1407 methyltransferase (RXN-11593), EC 2.1.1.178
   16S-rRNA-cytosine1407 + S-Adenosyl-L-methionine → 16S-rRNA-5-O-methylcytosine1407 + S-adenosyl-L-homocysteine + H+  (system)
   Genes: WP_011966748.1
   Rhea 42757

154. pApA hydrolase (RXN-19815)
   5'-O-phosphonoadenylyl-(3'rarr5')-adenosine + H2O → 2 AMP + H+  (system)
   Genes: WP_011966566.1

155. 16S rRNA 2'-O-ribose C1402 methyltransferase (RXN-11637), EC 2.1.1.198
   16S rRNA cytosine + S-Adenosyl-L-methionine → 16S-rRNA-2-O-methylcytidine1402 + S-adenosyl-L-homocysteine + H+  (system)
   Genes: rsmI
   Rhea 42925

156. tRNA m2A37 methyltransferase (RXN0-7007)
   2 Reduced-2Fe-2S-Ferredoxins + 2 S-Adenosyl-L-methionine + 16S -rRNA adenine → S-adenosyl-L-homocysteine + 5'-deoxyadenosine + L-methionine + 2 Oxidized-2Fe-2S-Ferredoxins + 2-O-methyladenosine1067 in 23S rRNA  (system)
   Genes: WP_005861566.1

157. 16S rRNA m62A1518,m62A1519 dimethyltransferase (RXN-11633), EC 2.1.1.182
   16S-rRNA-adenine1518-adenine1519 + 4 S-Adenosyl-L-methionine → 16S-rRNA-N6-dimethyladenine1518-1519 + 4 S-adenosyl-L-homocysteine + 4 H+  (system)
   Genes: WP_011966906.1
   Rhea 19610

158. deoxycholate efflux pump (TRANS-RXN-352)
   →
   Genes: WP_005860565.1 or WP_008779111.1 or WP_009276246.1 or WP_011966263.1 or WP_011967276.1 or WP_011967319.1

159. menadiol:hydrogen peroxide oxidoreductase (RXN-19776)
   hydrogen peroxide + menadiol ⇌ menadione + 2 H2O  (system)
   Genes: WP_011966294.1

160. hydroquinone:hydrogen peroxide oxidoreductase (RXN-19775)
   hydrogen peroxide + hydroquinone ⇌ 1,4-benzoquinone + 2 H2O  (system)
   Genes: WP_011966294.1

161. cobinamide ABC transporter (TRANS-RXN-296)
   ATP + H2O → ADP + H+ + phosphate  (system)
   Genes: WP_008779308.1 or WP_011966285.1

162. 1,2-alpha-L-arabinofuranosidase (RXN-19758), EC 3.2.1.55
   Branched-L-arabinans + H2O → Alpha-1-3-Branched-Arabinans + alpha-L-arabinofuranose  (system)
   Genes: WP_011966505.1

163. arabinan (1rarr3)-alpha-L-arabinofuranosidase;1,3-alpha-L-arabinofuranosidase (RXN-19757), EC 3.2.1.55
   Alpha-1-3-Branched-Arabinans + H2O → 1-5-L-Arabinooligosaccharides + alpha-L-arabinofuranose  (system)
   Genes: WP_011966505.1

164. 16S rRNA m4C1402 methyltransferase (RXN-11638), EC 2.1.1.199
   16S rRNA cytosine + S-Adenosyl-L-methionine → 16S-rRNA-N4-methylcytidine1402 + S-adenosyl-L-homocysteine + H+  (system)
   Genes: WP_005861358.1
   Rhea 42929

165. 23S rRNA m2A2503 methyltransferase (RXN-11586), EC 2.1.1.192
   23S-rRNA-adenine-2503 + 2 Reduced-2Fe-2S-Ferredoxins + 2 S-Adenosyl-L-methionine → 23S-rRNA-2-methyladenine2503 + S-adenosyl-L-homocysteine + 5'-deoxyadenosine + L-methionine + 2 Oxidized-2Fe-2S-Ferredoxins  (system)
   Genes: WP_005861566.1
   Rhea 42917

166. 23S rRNA m5U1939 methyltransferase (RXN-11601), EC 2.1.1.190
   23S-rRNA-uracil-1939 + S-Adenosyl-L-methionine → 23S-rRNA 5-methyluridine + S-adenosyl-L-homocysteine + H+  (system)
   Genes: WP_005857064.1
   Rhea 42909

167. 16S rRNA m3U1498 methyltransferase (RXN-11598), EC 2.1.1.193
   16S rRNA uracil + S-Adenosyl-L-methionine → 16S rRNA containing N3-methylated uridine + S-adenosyl-L-homocysteine + H+  (system)
   Genes: FQN59_RS17130
   Rhea 42921

168. Cd2+:H+ antiporter (TRANS-RXN0-244)
   ⇌
   Genes: WP_005856877.1

169. export of Ag+ (TRANS-RXN-90)
   →
   Genes: WP_005860561.1 or WP_011965926.1 or WP_011965943.1 or WP_011965986.1 or WP_011966171.1 or WP_011966261.1 or WP_011966298.1 or WP_011966527.1 or WP_011966578.1 or WP_011966593.1 or WP_041525662.1

170. deoxycholate efflux pump (TRANS-RXN-365)
   →
   Genes: WP_008780165.1 or WP_011966121.1

171. 23S rRNA 2'-O-ribose G2251 methyltransferase (RXN-11588), EC 2.1.1.185
   23S-rRNA-guanine-2551 + S-Adenosyl-L-methionine → 2-O-methylguanosine2251 in 23S rRNA + S-adenosyl-L-homocysteine + H+  (system)
   Genes: WP_008778406.1
   Rhea 24141

172. chloride:H+ antiporter;chloride:H+ antiporter ClcA (RXN0-2501)
   ⇌
   Genes: WP_008779521.1

173. 23S rRNA m5C1962 methyltransferase (RXN-11602), EC 2.1.1.191
   23S-rRNA-cytosine-1962 + S-Adenosyl-L-methionine → 23S-rRNA-5-methylcytosine1962 + S-adenosyl-L-homocysteine + H+  (system)
   Genes: WP_011965990.1
   Rhea 42913

174. Li+:H+ antiporter (TRANS-RXN-292)
   ⇌
   Genes: nhaA

175. 23S rRNA m2G2445 methyltransferase (RXN-11574), EC 2.1.1.173
   23S-rRNA-guanine-2445 + S-Adenosyl-L-methionine → 23S-RRNA-N2-METHYLGUANINE2445 + S-adenosyl-L-homocysteine + H+  (system)
   Genes: WP_011967139.1
   Rhea 42741

176. N-acetyl-DL-methionine transport (TRANS-RXN0-510)
   ATP + H2O → ADP + H+ + phosphate  (system)
   Genes: FQN59_RS04560

177. transport of L-lyxose (TRANS-RXN0-236)
   ⇌
   Genes: WP_085931216.1

178. Fe2+ transporter (TRANS-RXN-8)
   →
   Genes: WP_008780422.1

179. norfloxacin:Na+ antiport (TRANS-RXN-347)
   ⇌
   Genes: WP_011966430.1

180. Fe2+:H+ symporter (RXN0-2421)
   ⇌
   Genes: FQN59_RS19370

181. polyisoprenol-linked O-antigen repeat unit flippase (TRANS-RXN-146)
   →
   Genes: WP_008771829.1 or WP_011965955.1 or FQN59_RS19200

182. transport of L-glutamate (ABC-13-RXN), EC 7.4.2.1
   ATP + H2O → ADP + H+ + phosphate  (system)
   Genes: FQN59_RS02555

183. cob(I)alamin adenosyltransferase (RXN-19369), EC 2.5.1.17
   2 ATP + 2 -His- + 2 CPD-20918 + Reduced-Flavoproteins → 2 B12-Methylmalonyl-CoA-Mutase + 2 RH + 2 RH + Oxidized-Flavoproteins + 2 triphosphate  (system)
   Genes: WP_005856659.1

184. 5-ketogluconate transporter (TRANS-RXN0-228)
   ⇌
   Genes: WP_008780488.1

185. Zn2+:H+ antiporter (TRANS-RXN0-200)
   ⇌
   Genes: WP_005856877.1

186. cobalamin adenosyltransferase (RXN-19335), EC 2.5.1.17
   2 ATP + 2 cob(II)alamin + Reduced-Flavoproteins → 2 adenosylcobalamin + Oxidized-Flavoproteins + 2 triphosphate + 2 H+  (system)
   Genes: FQN59_RS09300

187. ethidium efflux pump (TRANS-RXN-359)
   →
   Genes: WP_005855980.1 or WP_005858208.1 or WP_005860565.1 or WP_008779111.1 or WP_009276246.1 or WP_011966262.1 or WP_011966263.1 or WP_011966579.1

188. fucose:H+ symporter (TRANS-RXN-20)
   ⇌
   Genes: WP_011965887.1

189. transport of L-aspartate;L-aspartate:H+ symporter;aspartate transport (TRANS-RXN-122A)
   ⇌
   Genes: FQN59_RS07975 or WP_041525712.1

190. transport of L-aspartate (TRANS-RXN0-222), EC 7.4.2.1
   ATP + H2O → ADP + H+ + phosphate  (system)
   Genes: FQN59_RS02555

191. decanoate efflux pump (TRANS-RXN-356)
   →
   Genes: WP_005855980.1 or WP_005858208.1 or WP_011966262.1 or WP_011966579.1

192. GDP-4-keto-6-deoxymannose-3,5-epimerase-4-reductase;GDP-L-fucose synthase (1.1.1.271-RXN), EC 1.1.1.271
   GDP-4-dehydro-alpha-D-rhamnose + NADPH + H+ → GDP-beta-L-fucose + NADP+  (system)
   Genes: WP_011966751.1
   Rhea 18887; KEGG R05692

193. xanthine:H+ symporter XanQ;xanthine:H+ symporter XanP (RXN-5076)
   ⇌
   Genes: WP_011966479.1

194. putrescine/spermidine ABC transporter;transport of putresince (ABC-25-RXN)
   ATP + H2O → ADP + H+ + phosphate  (system)
   Genes: WP_005858057.1 or WP_041525572.1 or WP_041525665.1 or WP_085982053.1

195. novobiocin efflux pump (TRANS-RXN-353)
   →
   Genes: WP_011967276.1 or WP_011967319.1

196. ferric coprogen ABC transporter (TRANS-RXN-297)
   ATP + H2O → ADP + H+ + phosphate  (system)
   Genes: WP_005857094.1 or WP_012056129.1

197. Fe2+:H+ antiporter (RXN0-6)
   ⇌
   Genes: WP_005856877.1

198. vitamin B12 ABC transporter (ABC-5-RXN)
   ATP + H2O → ADP + H+ + phosphate  (system)
   Genes: WP_008779308.1 or WP_011966285.1

199. export of Cu+ (TRANS-RXN0-280)
   →
   Genes: WP_005860561.1 or WP_011965926.1 or WP_011965943.1 or WP_011965986.1 or WP_011966171.1 or WP_011966261.1 or WP_011966298.1 or WP_011966527.1 or WP_011966578.1 or WP_011966593.1 or WP_041525662.1

200. Cu+ exporting P-type ATPase (TRANS-RXN0-207)
   ATP + H2O → ADP + H+ + phosphate  (system)
   Genes: WP_011966245.1
   Rhea 25793

201. methionine transport (RXN0-4522)
   ATP + H2O → ADP + H+ + phosphate  (system)
   Genes: FQN59_RS04560

202. cefoperazone ABC exporter (TRANS-RXN-366), EC 7.6.2.2
   ATP + H2O → ADP + H+ + phosphate  (system)
   Genes: WP_005856443.1 or WP_005868298.1 or WP_008771944.1 or WP_011966402.1

203. Na+:H+ antiporter;Na+ : H+ antiporter (TRANS-RXN-129)
   ⇌
   Genes: nhaA

204. fumarate transporter;transport of fumarate (TRANS-RXN0-553)
   ⇌
   Genes: FQN59_RS07975 or WP_041525712.1

205. L-methionine S-oxide transport (TRANS-RXN0-511)
   ATP + H2O → ADP + H+ + phosphate  (system)
   Genes: FQN59_RS04560

206. beta-D-galactofuranosidase (RXN-18818)
   p-nitrophenyl-beta-D-galactofuranoside + H2O → D-Galf + 4-nitrophenol + H+  (system)
   Genes: WP_009275192.1 or WP_011966026.1 or WP_011967155.1

207. galactofuranosemannan beta-D-galactofuranosidase (RXN-18817)
   Galactofuranosemannans + 5 H2O → Aspergilus-galactomannan-core + 5 D-Galf  (system)
   Genes: WP_009275192.1 or WP_011966026.1 or WP_011967155.1

208. L-arabinose exporter (TRANS-RXN-40)
   ⇌
   Genes: WP_005860430.1

209. nalidixate efflux pump (TRANS-RXN-363)
   →
   Genes: WP_008780165.1

210. tetraphenylphosphonium:Na+ antiport (TRANS-RXN-348)
   ⇌
   Genes: WP_011966430.1

211. L-idonate transporter (TRANS-RXN-181A)
   ⇌
   Genes: WP_008780488.1

212. Zn2+-exporting ATPase (RXN0-5205)
   ATP + H2O → ADP + H+ + phosphate  (system)
   Genes: WP_011965925.1
   Rhea 20622

213. transport of a quarternary amine (RXN-8638)
   ATP + H2O → ADP + H+ + phosphate  (system)
   Genes: WP_005855275.1 or FQN59_RS13910 or WP_008675267.1 or WP_008675269.1 or WP_011966425.1

214. gentamicin efflux pump (TRANS-RXN-360)
   →
   Genes: WP_005855980.1 or WP_005860563.1 or WP_005861806.1 or WP_008780328.1 or WP_011966579.1

215. 4-phospho-D-tetronate 3-dehydrogenase (RXN-18600), EC 1.1.1.408
   4-phospho-D-threonate + NAD+ → CO2 + glycerone phosphate + NADH  (system)
   Genes: WP_005861570.1
   Rhea 52397

216. methylglyoxal synthase (METHGLYSYN-RXN), EC 4.2.3.3
   glycerone phosphate → methylglyoxal + phosphate  (system)
   Genes: FQN59_RS02815
   Rhea 17938; KEGG R01016

217. enterobactin efflux pump (TRANS-RXN-357)
   →
   Genes: WP_005855980.1 or WP_005858208.1 or WP_011966262.1 or WP_011966579.1

218. K+ transporter Kup;K+ transporter TrkH;K+ transporter TrkG (TRANS-RXN-3)
   ⇌
   Genes: WP_008780644.1

219. L-glutamate:4-aminobutyrate antiporter (TRANS-RXN-261)
   ⇌
   Genes: gadC

220. trans-4-hydroxy-L-proline dehydratase (RXN-18502), EC 4.2.1.172
   trans-4-hydroxy-L-proline → (S)-1-pyrroline-5-carboxylate + H+ + H2O  (system)
   Genes: WP_005857448.1 or WP_011966617.1

221. malate:succinate antiporter;succinate:malate antiporter (TRANS-RXN-106B)
   ⇌
   Genes: WP_008780146.1

222. transport of proline (ABC-26-RXN)
   ATP + H2O → ADP + H+ + phosphate  (system)
   Genes: WP_005855275.1 or FQN59_RS13910 or WP_008675267.1 or WP_008675269.1 or WP_011966425.1

223. transporrt of a glucuronide (TRANS-RXN-98)
   ⇌
   Genes: WP_005855201.1

224. acriflavine efflux pump;acriflavin efflux pump (TRANS-RXN-354)
   →
   Genes: WP_005855980.1 or WP_005858208.1 or WP_011966262.1 or WP_011966579.1

225. ferrichrome ABC transporter (TRANS-RXN-298)
   ATP + H2O → ADP + H+ + phosphate  (system)
   Genes: WP_005857094.1 or WP_012056129.1

226. transport of D-galactose (TRANS-RXN-21)
   ⇌
   Genes: WP_011967260.1

227. calmodulin-stimulated calcium-ATPase;plastid envelope ATPase;calcium-transporting ATPase;plasma membrane calcium-transporting ATPase;plasma membrane Ca2+-ATPase (TRANS-RXN-194)
   ATP + H2O → ADP + H+ + phosphate  (system)
   Genes: WP_005854258.1
   Rhea 18106

228. lipoamide reductase (RXN-18331)
   dihydrolipoamide + NAD+ ⇌ lipoamide + NADH + H+  (system)
   Genes: lpdA
   Evidence: PMID 8769129

229. (R)-lipoate reductase (RXN-18330)
   dihydrolipoate + NAD+ ⇌ (R)-lipoate + NADH + H+  (system)
   Genes: lpdA
   Evidence: PMID 8769129

230. lipoate-apo-GcvH protein ligase;lipoate:protein ligase (RXN0-1141), EC 6.3.1.20
   ATP + Gcv-H + (R)-lipoate → AMP + diphosphate + PROTEIN-LIPOYLLYSINE + H+  (system)
   Genes: WP_011966123.1

231. UDP-4-dehydro-6-deoxy-D-glucose aminotransferase (RXN-18319), EC 2.6.1.92
   2-oxoglutarate + UDP-4-amino-D-fucose ⇌ UDP-4-dehydro-6-deoxy-alpha-D-glucose + L-glutamate  (system)
   Genes: WP_011966604.1
   Evidence: PMID 23458065

232. high-affinity gluconate transporter;D-gluconate transporter;D-gluconate transprter (TRANS-RXN0-209)
   ⇌
   Genes: WP_008780488.1

233. beta-isopropylmalate dehydrogenase;3-isopropylmalate dehydrogenase (decarboxylating) (RXN-13158), EC 1.1.1.85
   (2R,3S)-3-isopropylmalate + NAD+ → 4-methyl-2-oxopentanoate + CO2 + NADH  (system)
   Genes: WP_005854478.1
   Rhea 32272

234. CCCP efflux pump (TRANS-RXN-364)
   →
   Genes: WP_008780165.1

235. deoxycholate:Na+ antiport (TRANS-RXN-349)
   ⇌
   Genes: WP_011966430.1

236. V-type Na+-translocating ATPase (3.6.3.15-RXN), EC 7.2.2.1
   ATP + H2O ⇌ ADP + H+ + phosphate  (system)
   Genes: WP_005857368.1
   Rhea 14633

237. ribonucleoside triphosphate reductase activase (RNTRACTIV-RXN)
   Reduced-flavodoxins + Ribonuc-tri-P-reductases-inactive + S-Adenosyl-L-methionine → 5'-deoxyadenosine + FMNH + L-methionine + H+ + Ribonuc-tri-P-reductases-active  (system)
   Genes: WP_008772872.1

238. 2,3-diketo-L-gulonate:Na+ symporter (TRANS-RXN0-235)
   →
   Genes: FQN59_RS17410 or WP_011965982.1

239. methionine transport (TRANS-RXN0-202)
   ATP + H2O → ADP + H+ + phosphate  (system)
   Genes: FQN59_RS04560

240. Mn2+:H+ symporter (TRANS-RXN-241)
   ⇌
   Genes: FQN59_RS19370

241. TatABCE protein export complex (TRANS-RXN0-181)
   →
   Genes: WP_005858256.1

242. transport of D-xylose (TRANS-RXN-30)
   ⇌
   Genes: WP_011966164.1

243. K+ transporting ATPase (TRANS-RXN-2)
   ATP + H2O → ADP + H+ + phosphate  (system)
   Genes: kdpA or kdpB
   Rhea 16778

244. alkyl hydroperoxide reductase (R4-RXN)
   Alkyl-Hydro-Peroxides + NADH + H+ → Alcohols + NAD+ + H2O  (system)
   Genes: ahpC or FQN59_RS13895 or WP_011967302.1

245. chenodeoxycholate efflux pump (TRANS-RXN0-592)
   →
   Genes: WP_005855980.1 or WP_005858208.1 or WP_011966262.1 or WP_011966579.1

246. lactulose galactohydrolase (RXN-17726)
   lactulose + H2O → D-Fructose + beta-D-galactopyranose  (system)
   Genes: WP_005857161.1 or WP_085982048.1

247. uridine kinase (URKI-RXN), EC 2.7.1.48
   GTP + uridine → GDP + H+ + UMP  (system)
   Genes: WP_005862771.1
   Rhea 27650; KEGG R00968

248. protein deglycase;a [protein]-L-cysteine-S-1-hydroxypropan-2-one deglycase (RXN-17634), EC 3.5.1.124
   Protein-Cysteine-Hemithioacetal + H2O → (R)-lactate + PROT-CYS + H+  (system)
   Genes: WP_005856403.1 or WP_005868002.1
   Rhea 49557

249. protein deglycase;L-lysine-N-1-hydroxypropan-2-one deglycase (RXN-17632), EC 3.5.1.124
   N(6)-(1-hydroxy-2-oxopropyl)-L-lysine residue + H2O → (R)-lactate + Protein-L-lysine  (system)
   Genes: WP_005856403.1 or WP_005868002.1
   Rhea 49553

250. L-arginine-N-1-hydroxypropan-2-one deglycase;protein deglycase (RXN-17630), EC 3.5.1.124
   N(omega)-(1-hydroxy-2-oxopropyl)-L-arginine residue + H2O → (R)-lactate + H+ + Protein-L-Arginines  (system)
   Genes: WP_005856403.1 or WP_005868002.1
   Rhea 49549

251. tryptophan synthase (TRYPSYN-RXN), EC 4.2.1.20
   (1S,2R)-1-C-(indol-3-yl)glycerol 3-phosphate + L-serine → D-glyceraldehyde 3-phosphate + L-tryptophan + H2O  (system)
   Genes: WP_011966084.1
   Rhea 10533; KEGG R02722

252. beta-1,2-mannosidase (RXN-17506), EC 3.2.1.197
   beta-D-mannopyranosyl-(1rarr2)-beta-D-mannopyranosyl-(1rarr2)-D-mannopyranose + H2O ⇌ alpha-D-mannopyranose + 2-O-beta-D-mannopyranosyl-D-mannopyranose  (system)
   Genes: WP_011967174.1

253. short chain acyl-CoA synthetase (transporting);fatty acyl-CoA synthetase (transporting) (TRANS-RXN0-623), EC 6.2.1.3
   ATP + CoA + CPD66-39 → AMP + diphosphate + Saturated-Fatty-Acyl-CoA  (system)
   Genes: FQN59_RS18105
   Evidence: PMID 10328825, 12966144, 12034706

254. H+-exporting diphosphatase;vacuolar H+-PPase (TRANS-RXN-370), EC 7.1.3.1
   diphosphate + H2O → H+ + 2 phosphate  (system)
   Genes: WP_005858819.1

255. transport of lipopolysaccharide (TRANS-RXN-237)
   ATP + H2O → ADP + H+ + phosphate  (system)
   Genes: lptB

256. Na(+)-translocating NADH-quinone reductase (TRANS-RXN-214), EC 7.2.1.1
   NADH + H+ + UQ → NAD+ + UQH2  (system)
   Genes: rsxA or WP_005855661.1 or FQN59_RS18035 or WP_005856887.1 or FQN59_RS20960 or nqrE or WP_005856895.1 or FQN59_RS20945 or WP_011966319.1
   Rhea 38924

257. peptidoglycan lytic endotransglycosylase (RXN-17392), EC 4.2.2.n2
   a mature peptidoglycan (meso-diaminopimelate containing) → a mature peptidoglycan strand with GlcNAc terminus + a mature peptidoglycan strand with 1,6-anhydro-MurNAc terminus  (system)
   Genes: WP_008772325.1 or WP_008773871.1

258. purine nucleoside phosphorylase;purine-nucleoside:phosphate ribosyltransferase (PNP-RXN), EC 2.4.2.1
   phosphate + Purine-Ribonucleosides ⇌ Purine-Bases + alpha-D-ribose-1-phosphate  (system)
   Genes: WP_008779883.1
   Rhea 19808; KEGG R08368

259. 3beta-hydroxy sterol glucosyltransferase (STEROL-GLUCOSYLTRANSFERASE-RXN), EC 2.4.1.173
   UDP-alpha-D-glucose + 3-hydroxysteroids → H+ + Sterol-3-beta-D-glucosides + UDP  (system)
   Genes: WP_009016612.1
   Rhea 22725; KEGG R02113

260. ectonucleotide pyrophosphatase/phosphodiesterase;sphingomyelin phosphodiesterase (SPHINGOMYELIN-PHOSPHODIESTERASE-RXN), EC 3.1.4.12
   Sphingomyelins + H2O → Ceramides + phosphocholine + H+  (system)
   Genes: WP_008779972.1
   Rhea 19254; KEGG R02541

261. oxaloacetate keto-enol-isomerase (OXALOACETATE-TAUTOMERASE-RXN), EC 5.3.2.2
   enol-oxaloacetate → oxaloacetate  (system)
   Genes: WP_005860810.1
   Rhea 16021; KEGG R00363

262. selenocysteine lyase (SELENOCYSTEINE-LYASE-RXN), EC 4.4.1.16
   A(H2) + L-selenocysteine → an oxidized electron carrier + L-alanine + 2 H+ + selenide  (system)
   Genes: WP_012056066.1
   Rhea 11632; KEGG R03599, R03598

263. ribonucleoside-diphosphate kinase;nucleoside diphosphate kinase (NUCLEOSIDE-DIP-KIN-RXN), EC 2.7.4.6
   ATP + Nucleoside-Diphosphates → ADP + Nucleoside-Triphosphates  (system)
   Genes: WP_011966511.1
   Rhea 18114; KEGG R00331

264. nucleoside triphosphate pyrophosphohydrolase (NUCLEOTIDE-PYROPHOSPHATASE-RXN), EC 3.6.1.9
   Nucleoside-Triphosphates + H2O → Nucleoside-Monophosphates + diphosphate + H+  (system)
   Genes: mazG
   KEGG R01532, R00056

265. hydrogen:oxygen oxidoreductase (RXN-16420), EC 1.12.99.6
   2 H2 + oxygen → 2 H2O  (system)
   Genes: WP_005855015.1

266. pNP-alpha-L-rhamnoside alpha-L-rhamnosidase (RXN-16250), EC 3.2.1.40
   p-nitrophenyl-alpha-L-rhamnopyranoside + H2O → beta-L-rhamnopyranose + 4-nitrophenol + H+  (system)
   Genes: WP_011966549.1 or WP_041525565.1

267. hesperidin alpha-L-rhamnosidase (RXN-16249), EC 3.2.1.40
   hesperidin + H2O → hesperitin-7-O-beta-D-glucoside + beta-L-rhamnopyranose  (system)
   Genes: WP_041525565.1

268. naringin alpha-L-rhamnosidase (RXN-16248), EC 3.2.1.40
   naringin + H2O → beta-L-rhamnopyranose + prunin  (system)
   Genes: WP_011966549.1 or WP_041525565.1

269. protein methylthiotransferase (RXN0-6366), EC 2.8.4.4
   A(H2) + Asp(-) + 2 S-Adenosyl-L-methionine + S-sulfanyl-[sulfur acceptor] → S-adenosyl-L-homocysteine + an oxidized electron carrier + 5'-deoxyadenosine + L-methionine + 2 H+ + 3-(methylsulfanyl)-L-aspartate residue + Unsulfurated-Sulfur-Acceptors  (system)
   Genes: WP_011966255.1
   Rhea 37088

270. cysteine desulfurtrase;cysteine desulfurase;L-cysteine desulfurase (RXN-12588), EC 2.8.1.7
   L-cysteine + Unsulfurated-Sulfur-Acceptors → L-alanine + S-sulfanyl-[sulfur acceptor]  (system)
   Genes: WP_012056066.1
   Rhea 43893

271. isopentenyl-adenosine tRNA methylthiolase (RXN0-5063), EC 2.8.4.3
   2-methylthio-N-dimethylallyladenosine37 in tRNA + A(H2) + 2 S-Adenosyl-L-methionine + S-sulfanyl-[sulfur acceptor] → S-adenosyl-L-homocysteine + an oxidized electron carrier + 5'-deoxyadenosine + 2-methylsulfanyl-N6-dimethylallyladenosine37 in tRNA + L-methionine + 2 H+ + Unsulfurated-Sulfur-Acceptors  (system)
   Genes: WP_005853885.1 or WP_011965870.1
   Rhea 37068

272. protein-methionine-S-oxide reductase (1.8.4.12-RXN), EC 1.8.4.12
   Ox-Thioredoxin + Protein-L-methionine + H2O ⇌ (2S)-2-amino-4-[(R)-methylsulfinyl]butanoic acid residue + Red-Thioredoxin  (system)
   Genes: WP_009018127.1
   Rhea 24164; KEGG R07607

273. peroxiredoxin;lipid hydroperoxide peroxidase;thiol peroxidase (RXN0-5468), EC 1.11.1.15
   Alkyl-Hydro-Peroxides + Red-Thioredoxin → Alcohols + Ox-Thioredoxin + H2O  (system)
   Genes: WP_005856182.1 or tpx
   Evidence: PMID 12033427

274. methionine sulfoxide reductase;methionine-(R)-sulfoxide reductase (1.8.4.14-RXN), EC 1.8.4.14
   L-methionine-(R)-S-oxide + Red-Thioredoxin → L-methionine + Ox-Thioredoxin + H2O  (system)
   Genes: WP_009018127.1 or WP_011966348.1
   Rhea 21262; KEGG R07608